AGORA 1.03 Streptococcus pleomorphus DSM 20574: Vitamin B6 metabolism
Organism: Streptococcus pleomorphus DSM 20574
6 reactions and 4 genes.

1. Erythrose 4-phosphate dehydrogenase, EC 1.2.1.72
   D-Erythrose 4-phosphate + H2O + NAD+ ⇌ 4-Phospho-D-erythronate + 2 H+ + NADH  (cytosol)
   Genes: g.207294.CDS.276

2. O-Phospho-4-hydroxy-L-threonine:2-oxoglutarate aminotransferase, EC 2.6.1.52
   L-glutamate(1-) + 2-Oxo-3-hydroxy-4-phosphobutanoate ⇌ 2-Oxoglutarate + O-Phospho-4-hydroxy-L-threonine  (cytosol)
   Genes: g.207294.CDS.1907

3. 4-Hydroxy-L-threonine synthase, EC 4.2.3, 4.2.3.1
   H2O + O-Phospho-4-hydroxy-L-threonine → 4-Hydroxy-L-threonine + phosphate  (cytosol)
   Genes: g.207294.CDS.1028

4. Pyridoxamine Kinase, EC 2.7.1.35
   ATP + Pyridoxamine → ADP + H+ + Pyridoxamine 5-phosphate  (cytosol)
   Genes: g.207294.CDS.1376

5. Pyridoxal Kinase, EC 2.7.1.35
   ATP + Pyridoxal → ADP + H+ + Pyridoxal 5-phosphate  (cytosol)
   Genes: g.207294.CDS.1376

6. Pyridoxine Kinase, EC 2.7.1.35
   ATP + Pyridoxine → ADP + H+ + Pyridoxine 5-phosphate  (cytosol)
   Genes: g.207294.CDS.1376